Pyrimidine synthesis in Escherichia coli O111 H8 str CVM9574
Subsystem of AGORA2 Escherichia coli O111 H8 str CVM9574, a genome-scale metabolic model of Escherichia coli O111 H8 str CVM9574, version 2.01. It holds 23 reactions and 17 genes.

reaction | equation | compartment | EC | gene rule | PMID
Carbamoyl-Phosphate Synthase (Glutamine-Hydrolysing) | 2 ATP + L-glutamine + H2O + Bicarbonate → 2 ADP + Carbamoyl phosphate + L-glutamate + 2 H+ + phosphate | cytosol | 6.3.5.5 | 1165943.3.4335_4.peg or 1165943.3.4336_1.peg | -
aspartate carbamoyltransferase | L-aspartate + Carbamoyl phosphate → N-Carbamoyl-L-aspartate + H+ + phosphate | cytosol | 2.1.3.2 | 1165943.3.1924_5.peg | -
Dihydroorotase | (S)-dihydroorotate + H2O ⇌ N-Carbamoyl-L-aspartate + H+ | cytosol | 3.5.2.3 | 1165943.3.1419_6.peg | -
CTP Synthase (Glutamine) | ATP + L-glutamine + H2O + UTP → ADP + CTP + L-glutamate + 2 H+ + phosphate | cytosol | 6.3.4.2 | 1165943.3.223_19.peg | -
dihydoorotic acid dehydrogenase (quinone8) | (S)-dihydroorotate + Ubiquinone-8 → Orotate + Ubiquinol-8 | cytosol | 1.3.5.2 | 1165943.3.1891_12.peg | -
Orotidine-5-phosphate pyrophosphate phosphoribosyltransferase | Orotate + 5-Phospho-alpha-D-ribose 1-diphosphate → Orotidine 5-phosphate + Diphosphate | cytosol | 2.4.2.10 | 1165943.3.2097_13.peg | -
Orotidine-5-Phosphate Decarboxylase | H+ + Orotidine 5-phosphate → CO2 + UMP | cytosol | 4.1.1.23 | 1165943.3.629_14.peg | -
dihydroorotic acid (menaquinone-8) | (S)-dihydroorotate + Menaquinone 8 → Menaquinol 8 + Orotate | cytosol | 1.3.5.2 | 1165943.3.1891_12.peg | -
Uridine Kinase (ATP:Uridine) | ATP + Uridine → ADP + H+ + UMP | cytosol | 2.7.1.213, 2.7.1.48 | BC92_RS05770 | -
cytidine kinase (dCTP:Cytidine) | Cytidine + dCTP → CMP + dCDP + H+ | cytosol | 2.7.1.48 | BC92_RS05770 | -
cytidine kinase (dUTP:Cytidine) | Cytidine + dUTP → CMP + dUDP + H+ | cytosol | 2.7.1.48 | BC92_RS05770 | -
cytidine kinase (dATP:Cytidine) | Cytidine + dATP → CMP + dADP + H+ | cytosol | 2.7.1.48 | BC92_RS05770 | -
cytidine kinase (dGTP:Cytidine) | Cytidine + dGTP → CMP + dGDP + H+ | cytosol | 2.7.1.48 | BC92_RS05770 | -
cytidine kinase (dTTP:Cytidine) | Cytidine + dTTP → CMP + dTDP + H+ | cytosol | 2.7.1.48 | BC92_RS05770 | -
uridine kinase (GTP:Uridine) | GTP + Uridine → GDP + H+ + UMP | cytosol | 2.7.1.48 | BC92_RS05770 | -
uridine kinase (ITP:Uridine) | ITP(3-) + Uridine → H+ + IDP(3-) + UMP | cytosol | 2.7.1.48 | BC92_RS05770 | -
uridine kinase (UTP:Uridine) | Uridine + UTP → H+ + UDP + UMP | cytosol | 2.7.1.48 | BC92_RS05770 | -
uridine kinase (dCTP:Uridine) | dCTP + Uridine → dCDP + H+ + UMP | cytosol | 2.7.1.48 | BC92_RS05770 | -
uridine kinase (dUTP:Uridine) | dUTP + Uridine → dUDP + H+ + UMP | cytosol | 2.7.1.48 | BC92_RS05770 | -
uridine kinase (dATP:Uridine) | dATP + Uridine → dADP + H+ + UMP | cytosol | 2.7.1.48 | BC92_RS05770 | -
uridine kinase (dGTP:Uridine) | dGTP + Uridine → dGDP + H+ + UMP | cytosol | 2.7.1.48 | BC92_RS05770 | -
uridine kinase (dTTP:Uridine) | dTTP + Uridine → dTDP + H+ + UMP | cytosol | 2.7.1.48 | BC92_RS05770 | -
yUMP synthetase | alpha-D-Ribose 5-phosphate + uracil ⇌ H2O + Pseudouridine 5-phosphate | cytosol | 4.2.1.70 | (BC92_RS13650 and BC92_RS19320) or (BC92_RS19775 and BC92_RS12930 and BC92_RS04645 and BC92_RS18510 and BC92_RS05055 and BC92_RS04290) | -